Oleic Acid Oxidation (SMP0473687)

Organism: Escherichia coli ED1a
Category: Metabolite Pathway / Metabolic
Propagated by homology from SMP0002039

Description
The process of oleic acid B-oxidation starts with a 2-trans,5-cis-tetradecadienoyl-CoA that can be either be processed by an enoyl-CoA hydratase by interacting with a water molecules resulting in a 3-hydroxy-5-cis-tetradecenoyl-CoA, which can be oxidized in the fatty acid beta-oxidation. On the other hand 2-trans,5-cis-tetradecadienoyl-CoA can become a 3-trans,5-cis-tetradecadienoyl-CoA through a isomerase. This results interact with a water molecule through a acyl-CoA thioesterase resulting in a hydrogen ion, a coenzyme A and a 3,5-tetradecadienoate

References
PMID 19165319, PMID 19684132, PMID 9278503, PMID 16738553